One subsystem of AGORA2 Alistipes shahii WAL 8301, a genome-scale metabolic model of Alistipes shahii WAL 8301, version 2.01: 6 reactions and 14 genes.

1. 2-dehydro-3-deoxy-6-phosphogalactonate aldolase, EC 4.1.2.21
   2-Dehydro-3-deoxy-D-galactonate 6-phosphate ⇌ Glyceraldehyde 3-phosphate + Pyruvate  (cytosol)
   Genes: g.3099.peg.2485

2. b-galactosidase, EC 3.2.1.23
   H2O + Lactose → D-Galactose + D-glucose  (cytosol)
   Genes: (g.3099.peg.1176 or g.3099.peg.544 or g.3099.peg.2424 or g.3099.peg.2480 or g.3099.peg.1776 or g.3099.peg.2860 or g.3099.peg.3112 or g.3099.peg.2580 or g.3099.peg.248 or g.3099.peg.3008 or g.3099.peg.2956) or (g.3099.peg.2424 or g.3099.peg.1176 or g.3099.peg.544 or g.3099.peg.1776 or g.3099.peg.2860 or g.3099.peg.3112 or g.3099.peg.2580 or g.3099.peg.3008 or g.3099.peg.2956 or g.3099.peg.248 or g.3099.peg.2480)

3. Galactokinase, EC 2.7.1.6
   ATP + D-Galactose → ADP + D-galactopyranose 1-phosphate + H+  (cytosol)
   Genes: g.3099.peg.2448

4. UDPglucose-Hexose-1-Phosphate Uridylyltransferase, EC 2.7.7.12
   D-galactopyranose 1-phosphate + UDPglucose ⇌ D-Glucose 1-phosphate + UDP-D-galactose(2-)  (cytosol)

5. UTP-Glucose-1-Phosphate Uridylyltransferase, EC 2.7.7.9
   D-Glucose 1-phosphate + H+ + UTP ⇌ Diphosphate + UDPglucose  (cytosol)

6. UDPglucose 4-Epimerase, EC 5.1.3.2
   UDPglucose ⇌ UDP-D-galactose(2-)  (cytosol)
   Genes: g.3099.peg.2843

Genes: g.3099.peg.2485, g.3099.peg.2448, g.3099.peg.1176, g.3099.peg.544, g.3099.peg.2424, g.3099.peg.2480, g.3099.peg.1776, g.3099.peg.2860, g.3099.peg.3112, g.3099.peg.2580, g.3099.peg.248, g.3099.peg.3008, g.3099.peg.2956, g.3099.peg.2843

Subsystem: Galactose metabolism